# Cardiolipin Biosynthesis CL(10:0/i-12:0/24:0/a-25:0) (SMP0180336)

Organism: Homo sapiens
Category: Metabolic

## Summary
Cardiolipin (CL) is an important component of the inner mitochondrial membrane where it constitutes about 20% of the total lipid composition. It is essential for the optimal function of numerous enzymes that are involved in mitochondrial energy metabolism (Wikipedia). Cardiolipin biosynthesis occurs mainly in the mitochondria, but there also exists an alternative synthesis route for CDP-diacylglycerol that takes place in the endoplasmic reticulum. This second route may supplement this pathway. All membrane-localized enzymes are coloured dark green in the image. First, dihydroxyacetone phosphate (or glycerone phosphate) from glycolysis is used by the cytosolic enzyme glycerol-3-phosphate dehydrogenase [NAD(+)] to synthesize sn-glycerol 3-phosphate. Second, the mitochondrial outer membrane enzyme glycerol-3-phosphate acyltransferase esterifies an acyl-group to the sn-1 position of sn-glycerol 3-phosphate to form 1-acyl-sn-glycerol 3-phosphate (lysophosphatidic acid or LPA). Third, the enzyme 1-acyl-sn-glycerol-3-phosphate acyltransferase converts LPA into phosphatidic acid (PA or 1,2-diacyl-sn-glycerol 3-phosphate) by esterifying an acyl-group to the sn-2 position of the glycerol backbone. PA is then transferred to the inner mitochondrial membrane to continue cardiolipin synthesis. Fourth, magnesium-dependent phosphatidate cytidylyltransferase catalyzes the conversion of PA into CDP-diacylglycerol. Fifth, CDP-diacylglycerol--glycerol-3-phosphate 3-phosphatidyltransferase synthesizes phosphatidylglycerophosphate (PGP). Sixth, phosphatidylglycerophosphatase and protein-tyrosine phosphatase dephosphorylates PGP to form phosphatidylglycerol (PG). Last, cardiolipin synthase catalyzes the synthesis of cardiolipin by transferring a phosphatidyl group from a second CDP-diacylglycerol to PG. It requires a divalent metal cation cofactor.

## References
PMID 16678169, PMID 21173190, PMID 22409430, PMID 18238778, PMID 16460752, PMID 24549054, PMID 7772607, PMID 14702039, PMID 17974005